Pathway: Biosynthesis of cofactors - Lactococcus lactis subsp. cremoris A76
KEGG pathway llr01240
Organism: Lactococcus lactis subsp. cremoris A76 (Prokaryotes > Bacteria > Bacilli > Lactococcus)
Derived from the reference map by orthology, which does not show that the pathway is active here.
Class: Pathway map

Riboflavin biosynthesis, plants and bacteria, GTP => riboflavin/FMN/FAD (module M00125, complete in this genome)
Step 1: GTP => 2,5-Diamino-6-(5-phospho-D-ribosylamino)pyrimidin-4(3H)-one. GTP + 4 H2O <=> Formate + 2,5-Diamino-6-(5-phospho-D-ribosylamino)pyrimidin-4(3H)-one + 2 Orthophosphate (R00425, EC 3.5.4.25). Catalysed by 3,4-dihydroxy 2-butanone 4-phosphate synthase / GTP cyclohydrolase II: llh_7615.
Step 2: 2,5-Diamino-6-(5-phospho-D-ribosylamino)pyrimidin-4(3H)-one => 5-Amino-6-(5'-phosphoribosylamino)uracil. 2,5-Diamino-6-(5-phospho-D-ribosylamino)pyrimidin-4(3H)-one + H2O <=> 5-Amino-6-(5'-phosphoribosylamino)uracil + Ammonia (R03459, EC 3.5.4.26). Catalysed by diaminohydroxyphosphoribosylaminopyrimidine deaminase / 5-amino-6-(5-phosphoribosylamino)uracil reductase: llh_7625.
Step 3: 5-Amino-6-(5'-phosphoribosylamino)uracil => 5-Amino-6-(5'-phospho-D-ribitylamino)uracil. 5-Amino-6-(5'-phospho-D-ribitylamino)uracil + NADP+ <=> 5-Amino-6-(5'-phosphoribosylamino)uracil + NADPH + H+ (R03458, EC 1.1.1.193). Catalysed by diaminohydroxyphosphoribosylaminopyrimidine deaminase / 5-amino-6-(5-phosphoribosylamino)uracil reductase: llh_7625.
Step 4: 5-Amino-6-(5'-phospho-D-ribitylamino)uracil => 5-Amino-6-(1-D-ribitylamino)uracil. 5-Amino-6-(5'-phospho-D-ribitylamino)uracil + H2O <=> 5-Amino-6-(1-D-ribitylamino)uracil + Orthophosphate (R07280, EC 3.1.3.104). Catalysed by 5-amino-6-(5-phospho-D-ribitylamino)uracil phosphatase: llh_3795.
Step 5: New starting compound: D-Ribulose 5-phosphate => L-3,4-Dihydroxybutan-2-one 4-phosphate. D-Ribulose 5-phosphate <=> L-3,4-Dihydroxybutan-2-one 4-phosphate + Formate (R07281, EC 4.1.99.12). Catalysed by 3,4-dihydroxy 2-butanone 4-phosphate synthase / GTP cyclohydrolase II: llh_7615.
Step 6: 5-Amino-6-(1-D-ribitylamino)uracil + L-3,4-Dihydroxybutan-2-one 4-phosphate => 6,7-Dimethyl-8-(D-ribityl)lumazine. 5-Amino-6-(1-D-ribitylamino)uracil + L-3,4-Dihydroxybutan-2-one 4-phosphate <=> 6,7-Dimethyl-8-(D-ribityl)lumazine + 2 H2O + Orthophosphate (R04457, EC 2.5.1.78). Catalysed by 6,7-dimethyl-8-ribityllumazine synthase: llh_7610.
Step 7: 6,7-Dimethyl-8-(D-ribityl)lumazine => Riboflavin. 2 6,7-Dimethyl-8-(D-ribityl)lumazine <=> Riboflavin + 5-Amino-6-(1-D-ribitylamino)uracil (R00066, EC 2.5.1.9). Catalysed by riboflavin synthase: llh_7620.
Step 8: Riboflavin => FMN. ATP + Riboflavin <=> ADP + FMN (R00549, EC 2.7.1.26). Catalysed by riboflavin kinase / FMN adenylyltransferase: llh_6225.
Step 9: FMN => FAD. ATP + FMN <=> Diphosphate + FAD (R00161, EC 2.7.7.2). Catalysed by riboflavin kinase / FMN adenylyltransferase: llh_6225.

Menaquinone biosynthesis, chorismate (+ polyprenyl-PP) => menaquinol (module M00116, complete in this genome)
Step 1: Chorismate <=> Isochorismate (R01717, EC 5.4.4.2). Catalysed by menaquinone-specific isochorismate synthase: llh_9205.
Step 2: Isochorismate => 2-Succinyl-5-enolpyruvyl-6-hydroxy-3-cyclohexene-1-carboxylate. Isochorismate + 2-Oxoglutarate <=> 2-Succinyl-5-enolpyruvyl-6-hydroxy-3-cyclohexene-1-carboxylate + CO2 (R08165, EC 2.2.1.9). Catalysed by 2-succinyl-5-enolpyruvyl-6-hydroxy-3-cyclohexene-1-carboxylate synthase: llh_9210.
Step 3: 2-Succinyl-5-enolpyruvyl-6-hydroxy-3-cyclohexene-1-carboxylate => (1R,6R)-6-Hydroxy-2-succinylcyclohexa-2,4-diene-1-carboxylate. 2-Succinyl-5-enolpyruvyl-6-hydroxy-3-cyclohexene-1-carboxylate <=> (1R,6R)-6-Hydroxy-2-succinylcyclohexa-2,4-diene-1-carboxylate + Pyruvate (R08166, EC 4.2.99.20). Catalysed by 2-succinyl-6-hydroxy-2,4-cyclohexadiene-1-carboxylate synthase: llh_9215.
Step 4: (1R,6R)-6-Hydroxy-2-succinylcyclohexa-2,4-diene-1-carboxylate => 2-Succinylbenzoate. 2-Succinylbenzoate + H2O <=> (1R,6R)-6-Hydroxy-2-succinylcyclohexa-2,4-diene-1-carboxylate (R04031, EC 4.2.1.113). Catalysed by o-succinylbenzoate synthase: llh_9235.
Step 5: 2-Succinylbenzoate => 2-Succinylbenzoyl-CoA. ATP + 2-Succinylbenzoate + CoA <=> AMP + Diphosphate + 2-Succinylbenzoyl-CoA (R04030, EC 6.2.1.26). Catalysed by o-succinylbenzoate---CoA ligase: llh_9230.
Step 6: 2-Succinylbenzoyl-CoA => 1,4-Dihydroxy-2-naphthoyl-CoA. 2-Succinylbenzoyl-CoA <=> 1,4-Dihydroxy-2-naphthoyl-CoA + H2O (R07263, EC 4.1.3.36). Catalysed by naphthoate synthase: llh_9220.
Step 7: 1,4-Dihydroxy-2-naphthoyl-CoA => 1,4-Dihydroxy-2-naphthoate. 1,4-Dihydroxy-2-naphthoyl-CoA + H2O <=> 1,4-Dihydroxy-2-naphthoate + CoA (R07262, EC 3.1.2.28). Catalysed by 1,4-dihydroxy-2-naphthoyl-CoA hydrolase: llh_9245.
Step 8: 1,4-Dihydroxy-2-naphthoate + all-trans-Polyprenyl diphosphate => Demethylmenaquinol. all-trans-Polyprenyl diphosphate + 1,4-Dihydroxy-2-naphthoate <=> Demethylmenaquinol + Diphosphate + CO2 (R10757, EC 2.5.1.74). Catalysed by 1,4-dihydroxy-2-naphthoate polyprenyltransferase: llh_1150.
Step 9: Demethylmenaquinol => Menaquinol. Demethylmenaquinol + S-Adenosyl-L-methionine <=> Menaquinol + S-Adenosyl-L-homocysteine (R09736, EC 2.1.1.163). Catalysed by demethylmenaquinone methyltransferase / 2-methoxy-6-polyprenyl-1,4-benzoquinol methylase: llh_4090.

Tetrahydrofolate biosynthesis, GTP => THF (module M00126, complete in this genome)
Step 1: GTP => Formamidopyrimidine nucleoside triphosphate. GTP + H2O <=> Formamidopyrimidine nucleoside triphosphate (R00428, EC 3.5.4.16). Catalysed by GTP cyclohydrolase IA: llh_6410.
Step 2: Formamidopyrimidine nucleoside triphosphate => 2,5-Diaminopyrimidine nucleoside triphosphate. Formamidopyrimidine nucleoside triphosphate + H2O <=> 2,5-Diaminopyrimidine nucleoside triphosphate + Formate (R05046, EC 3.5.4.16). Catalysed by GTP cyclohydrolase IA: llh_6410.
Step 3: 2,5-Diaminopyrimidine nucleoside triphosphate <=> 2,5-Diamino-6-(5'-triphosphoryl-3',4'-trihydroxy-2'-oxopentyl)-amino-4-oxopyrimidine (R05048, EC 3.5.4.16). Catalysed by GTP cyclohydrolase IA: llh_6410.
Step 4: 2,5-Diamino-6-(5'-triphosphoryl-3',4'-trihydroxy-2'-oxopentyl)-amino-4-oxopyrimidine => 7,8-Dihydroneopterin 3'-triphosphate. 7,8-Dihydroneopterin 3'-triphosphate + H2O <=> 2,5-Diamino-6-(5'-triphosphoryl-3',4'-trihydroxy-2'-oxopentyl)-amino-4-oxopyrimidine (R04639, EC 3.5.4.16). Catalysed by GTP cyclohydrolase IA: llh_6410.
Step 5: 7,8-Dihydroneopterin 3'-triphosphate => Dihydroneopterin phosphate. 7,8-Dihydroneopterin 3'-triphosphate + H2O <=> Dihydroneopterin phosphate + Diphosphate (R04638, EC 3.6.1.67). Catalysed by dihydroneopterin triphosphate pyrophosphohydrolase: llh_6420.
Step 6: Dihydroneopterin phosphate => 7,8-Dihydroneopterin. Reaction R04621. No gene is listed for this step.
Step 7: 7,8-Dihydroneopterin => 6-(Hydroxymethyl)-7,8-dihydropterin. 7,8-Dihydroneopterin <=> Glycolaldehyde + 6-(Hydroxymethyl)-7,8-dihydropterin (R03504, EC 4.1.2.25). Catalysed by 7,8-dihydroneopterin aldolase/epimerase/oxygenase: llh_6405.
Step 8: 6-(Hydroxymethyl)-7,8-dihydropterin => 6-Hydroxymethyl-7,8-dihydropterin diphosphate. ATP + 6-(Hydroxymethyl)-7,8-dihydropterin <=> AMP + 6-Hydroxymethyl-7,8-dihydropterin diphosphate (R03503, EC 2.7.6.3). Catalysed by 2-amino-4-hydroxy-6-hydroxymethyldihydropteridine diphosphokinase: llh_6410.
Step 9: From the product of step 7: 6-(Hydroxymethyl)-7,8-dihydropterin => Dihydropteroate. 6-(Hydroxymethyl)-7,8-dihydropterin + 4-Aminobenzoate <=> Dihydropteroate + H2O (R03066, EC 2.5.1.15). Catalysed by dihydropteroate synthase: llh_6415.
Step 10: From the product of step 8: 6-Hydroxymethyl-7,8-dihydropterin diphosphate => Dihydropteroate. 6-Hydroxymethyl-7,8-dihydropterin diphosphate + 4-Aminobenzoate <=> Diphosphate + Dihydropteroate (R03067, EC 2.5.1.15). Catalysed by dihydropteroate synthase: llh_6415.
Step 11: Dihydropteroate => Dihydrofolate. ATP + Dihydropteroate + L-Glutamate <=> ADP + Orthophosphate + Dihydrofolate (R02237, EC 6.3.2.12, 6.3.2.17). Catalysed by dihydrofolate synthase / folylpolyglutamate synthase: llh_6425.
Step 12: Dihydrofolate <=> Tetrahydrofolate. Tetrahydrofolate + NAD+ <=> Dihydrofolate + NADH + H+ (R00936, EC 1.5.1.3). Catalysed by dihydrofolate reductase: llh_6385. Alternatively: Tetrahydrofolate + NADP+ <=> Dihydrofolate + NADPH + H+ (R00939, EC 1.5.1.3). Catalysed by dihydrofolate reductase: llh_6385.

Coenzyme A biosynthesis, pantothenate => CoA (module M00120, complete in this genome)
Step 1: Pantothenate => D-4'-Phosphopantothenate. ATP + Pantothenate <=> ADP + D-4'-Phosphopantothenate (R03018, EC 2.7.1.33). Catalysed by type I pantothenate kinase: llh_5590.
Step 2: D-4'-Phosphopantothenate => (R)-4'-Phosphopantothenoyl-L-cysteine. CTP + D-4'-Phosphopantothenate + L-Cysteine <=> CMP + Diphosphate + (R)-4'-Phosphopantothenoyl-L-cysteine (R04231, EC 6.3.2.5). Catalysed by phosphopantothenate---cysteine ligase (CTP): llh_10150.
Step 3: (R)-4'-Phosphopantothenoyl-L-cysteine => Pantetheine 4'-phosphate. (R)-4'-Phosphopantothenoyl-L-cysteine <=> Pantetheine 4'-phosphate + CO2 (R03269, EC 4.1.1.36). Catalysed by phosphopantothenoylcysteine decarboxylase: llh_10155.
Step 4: Pantetheine 4'-phosphate => Dephospho-CoA. ATP + Pantetheine 4'-phosphate <=> Diphosphate + Dephospho-CoA (R03035, EC 2.7.7.3). Catalysed by pantetheine-phosphate adenylyltransferase: llh_12535.
Step 5: Dephospho-CoA => CoA. ATP + Dephospho-CoA <=> ADP + CoA (R00130, EC 2.7.1.24). Catalysed by dephospho-CoA kinase: llh_9655.

C1-unit interconversion, prokaryotes (module M00140, complete in this genome)
Step 1: Tetrahydrofolate => 5,10-Methylenetetrahydrofolate. 5,10-Methylenetetrahydrofolate + Glycine + H2O <=> Tetrahydrofolate + L-Serine (R00945, EC 2.1.2.1). Catalysed by glycine hydroxymethyltransferase: llh_10030.
Step 2: 5,10-Methylenetetrahydrofolate <=> 5,10-Methenyltetrahydrofolate. 5,10-Methylenetetrahydrofolate + NADP+ <=> 5,10-Methenyltetrahydrofolate + NADPH (R01220, EC 1.5.1.5). Catalysed by methylenetetrahydrofolate dehydrogenase (NADP+) / methenyltetrahydrofolate cyclohydrolase: llh_8435.
Step 3: 5,10-Methenyltetrahydrofolate <=> 10-Formyltetrahydrofolate. 5,10-Methenyltetrahydrofolate + H2O <=> 10-Formyltetrahydrofolate + H+ (R01655, EC 3.5.4.9). Catalysed by methylenetetrahydrofolate dehydrogenase (NADP+) / methenyltetrahydrofolate cyclohydrolase: llh_8435.
Step 4: 10-Formyltetrahydrofolate => Tetrahydrofolate. Tetrahydrofolate + Formate + ATP <=> ADP + Orthophosphate + 10-Formyltetrahydrofolate (R00943, EC 6.3.4.3). Catalysed by formate--tetrahydrofolate ligase: llh_7960.

Pimeloyl-ACP biosynthesis, BioC-BioH pathway, malonyl-ACP => pimeloyl-ACP (module M00572, partly present)
Step 1: Malonyl-[acyl-carrier protein] => Malonyl-[acp] methyl ester. Reaction R09543. No gene is listed for this step.
Step 2: Malonyl-[acp] methyl ester => 3-Ketoglutaryl-[acp] methyl ester. Malonyl-[acp] methyl ester + Malonyl-[acyl-carrier protein] <=> 3-Ketoglutaryl-[acp] methyl ester + CO2 + Acyl-carrier protein (R10115, EC 2.3.1.179). Catalysed by 3-oxoacyl-[acyl-carrier-protein] synthase II: llh_8935.
Step 3: 3-Ketoglutaryl-[acp] methyl ester => 3-Hydroxyglutaryl-[acp] methyl ester. 3-Ketoglutaryl-[acp] methyl ester + NADPH + H+ <=> 3-Hydroxyglutaryl-[acp] methyl ester + NADP+ (R10116, EC 1.1.1.100). Catalysed by 3-oxoacyl-[acyl-carrier protein] reductase: llh_7405, llh_8835, llh_8940.
Step 4: 3-Hydroxyglutaryl-[acp] methyl ester => Enoylglutaryl-[acp] methyl ester. 3-Hydroxyglutaryl-[acp] methyl ester <=> Enoylglutaryl-[acp] methyl ester + H2O (R10117, EC 4.2.1.59). Catalysed by 3-hydroxyacyl-[acyl-carrier-protein] dehydratase: llh_10180, llh_8925.
Step 5: Enoylglutaryl-[acp] methyl ester => Glutaryl-[acp] methyl ester. Enoylglutaryl-[acp] methyl ester + NADPH + H+ <=> Glutaryl-[acp] methyl ester + NADP+ (R10118, EC 1.3.1.10). Catalysed by enoyl-[acyl-carrier protein] reductase I: llh_10175.
Step 6: Glutaryl-[acp] methyl ester => 3-Ketopimeloyl-[acp] methyl ester. Glutaryl-[acp] methyl ester + Malonyl-[acyl-carrier protein] <=> 3-Ketopimeloyl-[acp] methyl ester + CO2 + Acyl-carrier protein (R10119, EC 2.3.1.179). Catalysed by 3-oxoacyl-[acyl-carrier-protein] synthase II: llh_8935.
Step 7: 3-Ketopimeloyl-[acp] methyl ester => 3-Hydroxypimeloyl-[acp] methyl ester. 3-Ketopimeloyl-[acp] methyl ester + NADPH + H+ <=> 3-Hydroxypimeloyl-[acp] methyl ester + NADP+ (R10120, EC 1.1.1.100). Catalysed by 3-oxoacyl-[acyl-carrier protein] reductase: llh_7405, llh_8835, llh_8940.
Step 8: 3-Hydroxypimeloyl-[acp] methyl ester => Enoylpimeloyl-[acp] methyl ester. 3-Hydroxypimeloyl-[acp] methyl ester <=> Enoylpimeloyl-[acp] methyl ester + H2O (R10121, EC 4.2.1.59). Catalysed by 3-hydroxyacyl-[acyl-carrier-protein] dehydratase: llh_10180, llh_8925.
Step 9: Enoylpimeloyl-[acp] methyl ester => Pimeloyl-[acyl-carrier protein] methyl ester. Enoylpimeloyl-[acp] methyl ester + NADPH + H+ <=> Pimeloyl-[acyl-carrier protein] methyl ester + NADP+ (R10122, EC 1.3.1.10). Catalysed by enoyl-[acyl-carrier protein] reductase I: llh_10175.
Step 10: Pimeloyl-[acyl-carrier protein] methyl ester => Pimeloyl-[acyl-carrier protein]. Reaction R09725. No gene is listed for this step.

De novo pyrimidine biosynthesis, glutamine (+ PRPP) => UMP (module M00051, partly present)
Step 1: L-Glutamine => Carbamoyl phosphate. 2 ATP + L-Glutamine + HCO3- + H2O <=> 2 ADP + Orthophosphate + L-Glutamate + Carbamoyl phosphate (R00575, EC 6.3.5.5). Catalysed by carbamoyl-phosphate synthase large subunit: llh_7565; carbamoyl-phosphate synthase small subunit: llh_4495.
Step 2: Carbamoyl phosphate => N-Carbamoyl-L-aspartate. Carbamoyl phosphate + L-Aspartate <=> Orthophosphate + N-Carbamoyl-L-aspartate (R01397, EC 2.1.3.2). Catalysed by aspartate carbamoyltransferase catalytic subunit: llh_4490.
Step 3: N-Carbamoyl-L-aspartate => (S)-Dihydroorotate. (S)-Dihydroorotate + H2O <=> N-Carbamoyl-L-aspartate (R01993, EC 3.5.2.3). Catalysed by dihydroorotase: llh_5810.
Step 4: (S)-Dihydroorotate => Orotate. (S)-Dihydroorotate + Fumarate <=> Orotate + Succinate (R01867, EC 1.3.98.1). Catalysed by dihydroorotate dehydrogenase (fumarate): llh_4795. Alternatively: (S)-Dihydroorotate + NAD+ <=> Orotate + H+ + NADH (R01869, EC 1.3.1.14). Catalysed by dihydroorotate dehydrogenase electron transfer subunit: llh_7385; dihydroorotate dehydrogenase (NAD+) catalytic subunit: llh_7380.
Step 5: Orotate + 5-Phospho-alpha-D-ribose 1-diphosphate => Orotidine 5'-phosphate. Orotidine 5'-phosphate + Diphosphate <=> Orotate + 5-Phospho-alpha-D-ribose 1-diphosphate (R01870, EC 2.4.2.10). Catalysed by orotate phosphoribosyltransferase: llh_5805.
Step 6: Orotidine 5'-phosphate => UMP. Orotidine 5'-phosphate <=> UMP + CO2 (R00965, EC 4.1.1.23). Catalysed by orotidine-5'-phosphate decarboxylase: llh_7375.

Adenine ribonucleotide biosynthesis, IMP => ADP,ATP (module M00049, partly present)
Step 1: IMP => N6-(1,2-Dicarboxyethyl)-AMP. GTP + IMP + L-Aspartate <=> GDP + Orthophosphate + N6-(1,2-Dicarboxyethyl)-AMP (R01135, EC 6.3.4.4). Catalysed by adenylosuccinate synthase: llh_11155.
Step 2: N6-(1,2-Dicarboxyethyl)-AMP => AMP. N6-(1,2-Dicarboxyethyl)-AMP <=> Fumarate + AMP (R01083, EC 4.3.2.2). Catalysed by adenylosuccinate lyase: llh_4235.
Step 3: AMP => ADP. ATP + AMP <=> 2 ADP (R00127, EC 2.7.4.3). Catalysed by adenylate kinase: llh_12090.
Step 4: ADP => ATP. Reaction R00331. No gene is listed for this step.

Pyrimidine ribonucleotide biosynthesis, UMP => UDP/UTP,CDP/CTP (module M00052, partly present)
Step 1: UMP <=> UDP. ATP + UMP <=> ADP + UDP (R00158, EC 2.7.4.22). Catalysed by uridylate kinase: llh_11600.
Step 2: UDP <=> UTP. Reaction R00156. No gene is listed for this step.
Step 3: UTP => CTP. ATP + UTP + Ammonia <=> ADP + Orthophosphate + CTP (R00571, EC 6.3.4.2). Catalysed by CTP synthase: llh_10555. Alternatively: ATP + UTP + L-Glutamine + H2O <=> ADP + Orthophosphate + CTP + L-Glutamate (R00573, EC 6.3.4.2). Catalysed by CTP synthase: llh_10555.
Step 4: CTP <=> CDP. Reaction R00570. No gene is listed for this step.

Further reactions
* L-Glutamate => L-Glutamyl-tRNA(Glu). tRNA(Glu) + L-Glutamate + ATP <=> L-Glutamyl-tRNA(Glu) + Diphosphate + AMP (R05578, EC 6.1.1.24). Catalysed by nondiscriminating glutamyl-tRNA synthetase: llh_11935.
* Protoporphyrin => Heme. Protoporphyrin + Fe2+ <=> Heme + 2 H+ (R00310, EC 4.98.1.1). Catalysed by protoporphyrin/coproporphyrin ferrochelatase: llh_4695.
* Adenylyl-[sulfur-carrier protein] => Thiocarboxy-[sulfur-carrier protein]. [Enzyme]-S-sulfanylcysteine + Adenylyl-[sulfur-carrier protein] + Reduced acceptor <=> AMP + Thiocarboxy-[sulfur-carrier protein] + [Enzyme]-cysteine + Acceptor (R07461, EC 2.8.1.4). Catalysed by tRNA uracil 4-sulfurtransferase: llh_2215.
* 4-Amino-2-methyl-5-(phosphooxymethyl)pyrimidine => 4-Amino-5-hydroxymethyl-2-methylpyrimidine diphosphate. ATP + 4-Amino-2-methyl-5-(phosphooxymethyl)pyrimidine <=> ADP + 4-Amino-5-hydroxymethyl-2-methylpyrimidine diphosphate (R04509, EC 2.7.4.7). Catalysed by hydroxymethylpyrimidine/phosphomethylpyrimidine kinase: llh_6960.
* 4-Amino-5-hydroxymethyl-2-methylpyrimidine diphosphate + 2-(2-Carboxy-4-methylthiazol-5-yl)ethyl phosphate => Thiamin monophosphate. 4-Amino-5-hydroxymethyl-2-methylpyrimidine diphosphate + 2-(2-Carboxy-4-methylthiazol-5-yl)ethyl phosphate <=> Thiamin monophosphate + Diphosphate + CO2 (R10712, EC 2.5.1.3). Catalysed by thiamine-phosphate pyrophosphorylase: llh_6955.
* 2-Methoxy-6-all-trans-polyprenyl-1,4-benzoquinol => 5-Methoxy-2-methyl-3-(all-trans-polyprenyl)benzene-1,4-diol. S-Adenosyl-L-methionine + 2-Methoxy-6-all-trans-polyprenyl-1,4-benzoquinol <=> S-Adenosyl-L-homocysteine + 5-Methoxy-2-methyl-3-(all-trans-polyprenyl)benzene-1,4-diol (R09737, EC 2.1.1.201). Catalysed by demethylmenaquinone methyltransferase / 2-methoxy-6-polyprenyl-1,4-benzoquinol methylase: llh_4090.
* Coproporphyrin III => Fe-coproporphyrin III. Fe-coproporphyrin III + 2 H+ <=> Coproporphyrin III + Fe2+ (R11329, EC 4.99.1.9). Catalysed by protoporphyrin/coproporphyrin ferrochelatase: llh_4695.
* Nicotinate D-ribonucleotide => Deamino-NAD+. ATP + Nicotinate D-ribonucleotide <=> Diphosphate + Deamino-NAD+ (R03005, EC 2.7.7.18). Catalysed by nicotinate-nucleotide adenylyltransferase: llh_1370, llh_6030.
* Deamino-NAD+ => NAD+. ATP + Deamino-NAD+ + Ammonia <=> AMP + Diphosphate + NAD+ (R00189, EC 6.3.1.5). Catalysed by NAD+ synthase: llh_6045.
* D-Fructose 6-phosphate => D-Mannose 6-phosphate. D-Mannose 6-phosphate <=> D-Fructose 6-phosphate (R00772, EC 5.3.1.8). Catalysed by mannose-6-phosphate isomerase: llh_8970.
* D-Glucose 1-phosphate => UDP-glucose. UTP + D-Glucose 1-phosphate <=> Diphosphate + UDP-glucose (R00289, EC 2.7.7.9). Catalysed by UTP--glucose-1-phosphate uridylyltransferase: llh_7345.
* UDP-glucose => UDP-glucuronate. UDP-glucose + H2O + 2 NAD+ <=> UDP-glucuronate + 2 NADH + 2 H+ (R00286, EC 1.1.1.22). Catalysed by UDPglucose 6-dehydrogenase: llh_0455, llh_7840.
* 2-Oxo-3-hydroxy-4-phosphobutanoate <=> O-Phospho-4-hydroxy-L-threonine. O-Phospho-4-hydroxy-L-threonine + 2-Oxoglutarate <=> 2-Oxo-3-hydroxy-4-phosphobutanoate + L-Glutamate (R05085, EC 2.6.1.52). Catalysed by phosphoserine aminotransferase: llh_10020.
* 2-Dehydropantoate => (R)-Pantoate. (R)-Pantoate + NADP+ <=> 2-Dehydropantoate + NADPH + H+ (R02472, EC 1.1.1.169). Catalysed by 2-dehydropantoate 2-reductase: llh_7260.
* Thiamine => Thiamin diphosphate. ATP + Thiamine <=> AMP + Thiamin diphosphate (R00619, EC 2.7.6.2). Catalysed by thiamine pyrophosphokinase: llh_2980.
* L-Valine <=> 3-Methyl-2-oxobutanoic acid. L-Valine + 2-Oxoglutarate <=> 3-Methyl-2-oxobutanoic acid + L-Glutamate (R01214, EC 2.6.1.42). Catalysed by branched-chain amino acid aminotransferase: llh_7130.
* Chorismate => 4-Amino-4-deoxychorismate. Chorismate + L-Glutamine <=> 4-Amino-4-deoxychorismate + L-Glutamate (R01716, EC 2.6.1.85). Catalysed by para-aminobenzoate synthetase component II: llh_5120; para-aminobenzoate synthetase / 4-amino-4-deoxychorismate lyase: llh_5125.
* 4-Amino-4-deoxychorismate => 4-Aminobenzoate. 4-Amino-4-deoxychorismate <=> 4-Aminobenzoate + Pyruvate (R05553, EC 4.1.3.38). Catalysed by para-aminobenzoate synthetase / 4-amino-4-deoxychorismate lyase: llh_5125.
* Phylloquinone => Phylloquinol. Phylloquinone + NADH + H+ <=> Phylloquinol + NAD+ (R03816, EC 1.6.5.2). Catalysed by NAD(P)H dehydrogenase (quinone): llh_12590.
* GTP => 7,8-Dihydroneopterin 3'-triphosphate. GTP + H2O <=> 7,8-Dihydroneopterin 3'-triphosphate + Formate (R00424, EC 3.5.4.16). Catalysed by GTP cyclohydrolase IA: llh_6410.
* 4-Methyl-5-(2-phosphooxyethyl)thiazole + 4-Amino-5-hydroxymethyl-2-methylpyrimidine diphosphate => Thiamin monophosphate. 4-Amino-5-hydroxymethyl-2-methylpyrimidine diphosphate + 4-Methyl-5-(2-phosphooxyethyl)thiazole <=> Diphosphate + Thiamin monophosphate (R03223, EC 2.5.1.3). Catalysed by thiamine-phosphate pyrophosphorylase: llh_6955.
* Menaquinone => Menaquinol. Menaquinone + H+ + NADH <=> Menaquinol + NAD+ (R02964, EC 1.6.5.2). Catalysed by NAD(P)H dehydrogenase (quinone): llh_12590.
* NAD+ => NADP+. ATP + NAD+ <=> ADP + NADP+ (R00104, EC 2.7.1.23). Catalysed by NAD+ kinase: llh_2125.
* Dihydrofolate <=> Folate. Dihydrofolate + NAD+ <=> Folate + NADH + H+ (R02235, EC 1.5.1.3). Catalysed by dihydrofolate reductase: llh_6385.
* Folate => Tetrahydrofolate. Tetrahydrofolate + 2 NAD+ <=> Folate + 2 NADH + 2 H+ (R00937, EC 1.5.1.3). Catalysed by dihydrofolate reductase: llh_6385.
* Tetrahydrofolate <=> THF-L-glutamate. ATP + Tetrahydrofolate + L-Glutamate <=> ADP + Orthophosphate + THF-L-glutamate (R00942, EC 6.3.2.17). Catalysed by dihydrofolate synthase / folylpolyglutamate synthase: llh_6425.
* Folate => Tetrahydrofolate. Tetrahydrofolate + 2 NADP+ <=> Folate + 2 NADPH + 2 H+ (R00940, EC 1.5.1.3). Catalysed by dihydrofolate reductase: llh_6385.
* Dihydrofolate <=> Folate. Dihydrofolate + NADP+ <=> Folate + NADPH + H+ (R02236, EC 1.5.1.3). Catalysed by dihydrofolate reductase: llh_6385.
* UDP-glucuronate <=> UDP-D-galacturonate (R01385, EC 5.1.3.6). Catalysed by UDP-glucuronate 4-epimerase: llh_0450.
* Thiamine => 5-(2-Hydroxyethyl)-4-methylthiazole + 4-Amino-5-hydroxymethyl-2-methylpyrimidine. Thiamine + H2O <=> 4-Amino-5-hydroxymethyl-2-methylpyrimidine + 5-(2-Hydroxyethyl)-4-methylthiazole + H+ (R02133, EC 3.5.99.2). Catalysed by thiaminase (transcriptional activator TenA): llh_3495.
* 4-Amino-5-hydroxymethyl-2-methylpyrimidine => 4-Amino-2-methyl-5-(phosphooxymethyl)pyrimidine. ATP + 4-Amino-5-hydroxymethyl-2-methylpyrimidine <=> ADP + 4-Amino-2-methyl-5-(phosphooxymethyl)pyrimidine (R03471, EC 2.7.1.49). Catalysed by hydroxymethylpyrimidine/phosphomethylpyrimidine kinase: llh_6960.
* 5-(2-Hydroxyethyl)-4-methylthiazole => 4-Methyl-5-(2-phosphooxyethyl)thiazole. ATP + 5-(2-Hydroxyethyl)-4-methylthiazole <=> ADP + 4-Methyl-5-(2-phosphooxyethyl)thiazole (R04448, EC 2.7.1.50). Catalysed by hydroxyethylthiazole kinase: llh_6965.
* Enzyme N6-(dihydrolipoyl)lysine <=> Enzyme N6-(lipoyl)lysine. Enzyme N6-(dihydrolipoyl)lysine + NAD+ <=> Enzyme N6-(lipoyl)lysine + NADH + H+ (R07618, EC 1.8.1.4). Catalysed by dihydrolipoyl dehydrogenase: llh_0195.
* Pyridoxal <=> Pyridoxal phosphate. ATP + Pyridoxal <=> ADP + Pyridoxal phosphate (R00174, EC 2.7.1.35). Catalysed by pyridoxine kinase: llh_10575.
* L-Methionine => S-Adenosyl-L-methionine. Orthophosphate + Diphosphate + S-Adenosyl-L-methionine <=> ATP + L-Methionine + H2O (R00177, EC 2.5.1.6). Catalysed by S-adenosylmethionine synthetase: llh_10955.
* Nicotinate => Nicotinate D-ribonucleotide. Nicotinate D-ribonucleotide + Diphosphate + ADP + Orthophosphate <=> Nicotinate + 5-Phospho-alpha-D-ribose 1-diphosphate + ATP + H2O + H+ (R01724, EC 6.3.4.21). Catalysed by nicotinate phosphoribosyltransferase: llh_6035.
* Pyridoxine <=> Pyridoxine phosphate. ATP + Pyridoxine <=> ADP + Pyridoxine phosphate (R01909, EC 2.7.1.35). Catalysed by pyridoxine kinase: llh_10575.
* L-Cysteine => [Enzyme]-S-sulfanylcysteine. [Enzyme]-cysteine + L-Cysteine <=> [Enzyme]-S-sulfanylcysteine + L-Alanine (R07460, EC 2.8.1.7). Catalysed by cysteine desulfurase: llh_10350, llh_2790.
* Octanoic acid => [Lipoyl-carrier protein E2]-N6-octanoyl-L-lysine. ATP + Octanoic acid + Lipoyl-carrier protein E2 <=> [Lipoyl-carrier protein E2]-N6-octanoyl-L-lysine + AMP + Diphosphate (R12429, EC 6.3.1.20). Catalysed by lipoate---protein ligase: llh_0215.
* 7,8-Dihydrobiopterin => Tetrahydrobiopterin. Tetrahydrobiopterin + NADP+ <=> 7,8-Dihydrobiopterin + NADPH + H+ (R11765, EC 1.5.1.3). Catalysed by dihydrofolate reductase: llh_6385.
* THF-polyglutamate <=> THF-polyglutamate. ATP + THF-polyglutamate(n) + L-Glutamate <=> ADP + Orthophosphate + THF-polyglutamate(n+1) (R04241, EC 6.3.2.17). Catalysed by dihydrofolate synthase / folylpolyglutamate synthase: llh_6425.

Modules complete in this genome
* Riboflavin biosynthesis, plants and bacteria, GTP => riboflavin/FMN/FAD (M00125)
* Tetrahydrofolate biosynthesis, GTP => THF (M00126)
* C1-unit interconversion, prokaryotes (M00140)
* Menaquinone biosynthesis, chorismate (+ polyprenyl-PP) => menaquinol (M00116)
* Coenzyme A biosynthesis, pantothenate => CoA (M00120)
